Arginine and proline metabolism in an organism or community that the file does not name
Subsystem of SRR9220252.asm1 (Gibbons-Lab/2021_microbiome_course_data), a genome-scale metabolic model of an organism or community that the file does not name. It holds 32 reactions and 20 genes.
The model file names no subsystems; reactions are grouped by the subsystem or pathway that their identifiers have in BiGG, VMH, KEGG or MetaCyc, so a group may be only a fragment of its pathway.

reaction | equation | compartment | EC | gene rule | PMID
ABUTD: Aminobutyraldehyde dehydrogenase | 4-Aminobutanal + H2O + Nicotinamide adenine dinucleotide → 4-Aminobutanoate + 2 H+ + Nicotinamide adenine dinucleotide - reduced | cytosol | 1.2.1.-, 1.2.1.19, 1.2.1.3 | k141_74_131 | -
ABTA: 4-aminobutyrate transaminase | 4-Aminobutanoate + 2-Oxoglutarate → L-Glutamate + Succinic semialdehyde | cytosol | 2.6.1.19 | k141_11_27 or k141_74_68 | -
ACGS: N-acetylglutamate synthase | Acetyl-CoA + L-Glutamate → N-Acetyl-L-glutamate + Coenzyme A + H+ | cytosol | 2.3.1.1 | k141_74_70 | -
ACGK: Acetylglutamate kinase | N-Acetyl-L-glutamate + ATP → N-Acetyl-L-glutamyl 5-phosphate + ADP | cytosol | 2.7.2.8 | k141_74_69 | -
AGPR: N-acetyl-g-glutamyl-phosphate reductase | N-Acetyl-L-glutamate 5-semialdehyde + Nicotinamide adenine dinucleotide phosphate + Phosphate ⇌ N-Acetyl-L-glutamyl 5-phosphate + H+ + Nicotinamide adenine dinucleotide phosphate - reduced | cytosol | 1.2.1.38 | k141_74_71 | -
ACOTA: Acetylornithine transaminase | N2-Acetyl-L-ornithine + 2-Oxoglutarate ⇌ N-Acetyl-L-glutamate 5-semialdehyde + L-Glutamate | cytosol | 2.6.1.11 | k141_74_68 | -
GLU5K: Glutamate 5-kinase | ATP + L-Glutamate → ADP + L-Glutamate 5-phosphate | cytosol | 2.7.2.11 | k141_45_46 or k141_74_36 | -
G5SD: Glutamate-5-semialdehyde dehydrogenase | L-Glutamate 5-phosphate + H+ + Nicotinamide adenine dinucleotide phosphate - reduced → L-Glutamate 5-semialdehyde + Nicotinamide adenine dinucleotide phosphate + Phosphate | cytosol | 1.2.1.41 | k141_74_36 | -
G5SADs: L-glutamate 5-semialdehyde dehydratase (spontaneous) | L-Glutamate 5-semialdehyde → 1-Pyrroline-5-carboxylate + H2O + H+ | cytosol | - | none (spontaneous) | -
P5CR: Pyrroline-5-carboxylate reductase | 1-Pyrroline-5-carboxylate + 2 H+ + Nicotinamide adenine dinucleotide phosphate - reduced → Nicotinamide adenine dinucleotide phosphate + L-Proline | cytosol | 1.5.1.2 | k141_38_30 | -
P5CRx: Pyrroline-5-carboxylate reductase(nadh) | 1-Pyrroline-5-carboxylate + 2 H+ + Nicotinamide adenine dinucleotide - reduced → Nicotinamide adenine dinucleotide + L-Proline | cytosol | 1.5.1.2, 1.5.99.8 | k141_38_30 | -
ORNTA: Ornithine transaminase | 2-Oxoglutarate + Ornithine ⇌ L-Glutamate 5-semialdehyde + L-Glutamate | cytosol | 2.6.1.13 | k141_74_68 | -
G5SD2: Glutamate 5 semialdehyde dehydrogenase | L-Glutamate 5-phosphate + H+ + Nicotinamide adenine dinucleotide - reduced → L-Glutamate 5-semialdehyde + Nicotinamide adenine dinucleotide + Phosphate | cytosol | 1.2.1.41 | k141_74_36 | -
SSALx: Succinate-semialdehyde dehydrogenase (NAD) | H2O + Nicotinamide adenine dinucleotide + Succinic semialdehyde → 2 H+ + Nicotinamide adenine dinucleotide - reduced + Succinate | cytosol | 1.2.1.16, 1.2.1.24 | k141_31_16 or k141_74_131 | -
SSALy: Succinate-semialdehyde dehydrogenase (NADP) | H2O + Nicotinamide adenine dinucleotide phosphate + Succinic semialdehyde → 2 H+ + Nicotinamide adenine dinucleotide phosphate - reduced + Succinate | cytosol | 1.2.1.16, 1.2.1.79 | k141_31_16 or k141_74_131 | -
ACODA: Acetylornithine deacetylase | N2-Acetyl-L-ornithine + H2O → Acetate + Ornithine | cytosol | 3.5.1.14, 3.5.1.16 | k141_74_70 | -
OCBT: Ornithine carbamoyltransferase | Carbamoyl phosphate + Ornithine ⇌ L-Citrulline + H+ + Phosphate | cytosol | 2.1.3.3 | k141_74_67 | -
ARGSS: Argininosuccinate synthase | L-Aspartate + ATP + L-Citrulline → AMP + N(omega)-(L-Arginino)succinate + H+ + Diphosphate | cytosol | 6.3.4.5 | k141_74_64 or k141_74_65 | -
ARGSL: Argininosuccinate lyase | N(omega)-(L-Arginino)succinate ⇌ L-Arginine + Fumarate | cytosol | 4.3.2.1 | k141_20_51 or k141_74_64 or k141_74_65 | -
ARUH: L Arginine pyruvate transaminase | L-Arginine + Pyruvate ⇌ 2-Oxoarginine + L-Alanine | cytosol | 2.6.1.84 | k141_11_21 | -
ADMDC: Adenosylmethionine decarboxylase | S-Adenosyl-L-methionine + H+ → S-Adenosylmethioninamine + CO2 | cytosol | 4.1.1.50 | - | -
SPMS: Spermidine synthase | S-Adenosylmethioninamine + Putrescine → 5-Methylthioadenosine + H+ + Spermidine | cytosol | 2.5.1.16 | - | -
MTAN: Methylthioadenosine nucleosidase | 5-Methylthioadenosine + H2O → 5-Methylthio-D-ribose + Adenine | cytosol | 3.2.2.16, 3.2.2.9 | k141_6_11 | -
MTRK: 5-methylthioribose kinase | 5-Methylthio-D-ribose + ATP → 5-Methylthio-5-deoxy-D-ribose 1-phosphate + ADP + H+ | cytosol | 2.7.1.100 | - | -
MTRI: 5-methylthioribose-1-phosphate isomerase | 5-Methylthio-5-deoxy-D-ribose 1-phosphate ⇌ 5-Methylthio-5-deoxy-D-ribulose 1-phosphate | cytosol | 5.3.1.23 | - | -
MDRPD: 5-Methylthio-5-deoxy-D-ribulose 1-phosphate dehydratase | 5-Methylthio-5-deoxy-D-ribulose 1-phosphate → 2,3-diketo-5-methylthio-1-phosphopentane + H2O | cytosol | 4.2.1.109 | - | -
CBPS: Carbamoyl-phosphate synthase (glutamine-hydrolysing) | 2 ATP + L-Glutamine + H2O + Bicarbonate → 2 ADP + Carbamoyl phosphate + L-Glutamate + 2 H+ + Phosphate | cytosol | 6.3.5.5 | k141_10_30 or k141_10_31 or k141_19_9 or (k141_10_30 and k141_10_31) | -
EHGLAT: L erythro 4 Hydroxyglutamate2 oxoglutarate aminotransferase | 2-Oxoglutarate + L erythro 4 Hydroxyglutamate → 4 Hydroxy 2 oxoglutarate + L-Glutamate | cytosol | 2.6.1.23 | k141_45_47 | -
HPROa: L hydroxyproline reductase  NAD | L 1 Pyrroline 3 hydroxy 5 carboxylate + 2 H+ + Nicotinamide adenine dinucleotide - reduced → Trans 4 Hydroxy L proline + Nicotinamide adenine dinucleotide | cytosol | 1.5.1.12, 1.5.1.2 | k141_38_30 | -
HPROb: L hydroxyproline reductase  NADP | L 1 Pyrroline 3 hydroxy 5 carboxylate + 2 H+ + Nicotinamide adenine dinucleotide phosphate - reduced ⇌ Trans 4 Hydroxy L proline + Nicotinamide adenine dinucleotide phosphate | cytosol | 1.5.1.12, 1.5.1.2 | k141_38_30 | -
HPROx: Trans-4-Hydroxy-L-proline:NAD+ 5-oxidoreductase Arginine and proline metabolism EC:1.5.1.2 | Trans 4 Hydroxy L proline + Nicotinamide adenine dinucleotide ⇌ L 1 Pyrroline 3 hydroxy 5 carboxylate + 2 H+ + Nicotinamide adenine dinucleotide - reduced | cytosol | 1.5.1.12, 1.5.1.2 | k141_38_30 | -
PY5CDHE | L 1 Pyrroline 3 hydroxy 5 carboxylate + 2 H2O + Nicotinamide adenine dinucleotide phosphate → L erythro 4 Hydroxyglutamate + H+ + Nicotinamide adenine dinucleotide phosphate - reduced | cytosol | - | - | -